One subsystem of output_orthofinder_from_UTI89 (PaulineGHG/aucomana), a genome-scale metabolic model of an organism or community that the file does not name: 4 reactions and 4 genes.

- S-adenosyl-L-methionine + precorrin-3B -> 2 H+ + precorrin-4 + S-adenosyl-L-homocysteine in the cytosol. hypothetical permease YgbN, encoded by LF82_3143.
- H+ + precorrin-8x <-> hydrogenobyrinate in the cytosol. Zn(II)-responsive regulator of ZntA, encoded by LF82_3724.
- S-adenosyl-L-methionine + uroporphyrinogen-III -> H+ + S-adenosyl-L-homocysteine + precorrin-1 in the cytosol. hypothetical protein, encoded by (LF82_2915) or (LF82_0985).
- S-adenosyl-L-methionine + precorrin-1 -> S-adenosyl-L-homocysteine + precorrin-2 in the cytosol. hypothetical protein, encoded by (LF82_2915) or (LF82_0985).

Subsystem: cob(II)yrinate a,c-diamide biosynthesis II (late cobalt incorporation)